Model Exported from COBRA Toolbox (duartetorreserick/Genome-scale_metabolic_reconstruction): superpathway of purines degradation in plants
Organism: an organism or community that the file does not name
3 reactions and 14 genes.
The model file names no subsystems; reactions are grouped by the subsystem or pathway that their identifiers have in BiGG, VMH, KEGG or MetaCyc, so a group may be only a fragment of its pathway.

reaction | equation | compartment | EC | gene rule | PMID
RXN-7609: Guanosine 5'-monophosphate phosphohydrolase | H2O + GMP => phosphate + guanosine | cytosol | 3.1.3.5 | G_PHVUL.002G045800 [PHVUL.002G045800] or G_PHVUL.007G137100 [PHVUL.007G137100] or G_PHVUL.007G056000 [PHVUL.007G056000] or G_PHVUL.008G089100 [PHVUL.008G089100] or G_PHVUL.005G157500 [PHVUL.005G157500] or G_PHVUL.009G058000 [PHVUL.009G058000] or G_PHVUL.009G231200 [PHVUL.009G231200] or G_PHVUL.009G220400 [PHVUL.009G220400] or G_PHVUL.003G122300 [PHVUL.003G122300] or G_PHVUL.003G152500 [PHVUL.003G152500] or G_PHVUL.003G059600 [PHVUL.003G059600] or G_PHVUL.010G137700 [PHVUL.010G137700] | -
AMP-DEAMINASE-RXN: AMP aminohydrolase | H+ + H2O + AMP => ammonium + IMP | cytosol | 3.5.4.17, 3.5.4.6 | G_PHVUL.010G078200 [PHVUL.010G078200] or G_PHVUL.003G070600 [PHVUL.003G070600] | -
RXN-7607: Inosine 5'-monophosphate phosphohydrolase | H2O + IMP => phosphate + inosine | cytosol | 3.1.3.5, 3.1.3.99 | G_PHVUL.002G045800 [PHVUL.002G045800] or G_PHVUL.007G137100 [PHVUL.007G137100] or G_PHVUL.007G056000 [PHVUL.007G056000] or G_PHVUL.008G089100 [PHVUL.008G089100] or G_PHVUL.005G157500 [PHVUL.005G157500] or G_PHVUL.009G058000 [PHVUL.009G058000] or G_PHVUL.009G231200 [PHVUL.009G231200] or G_PHVUL.009G220400 [PHVUL.009G220400] or G_PHVUL.003G122300 [PHVUL.003G122300] or G_PHVUL.003G152500 [PHVUL.003G152500] or G_PHVUL.003G059600 [PHVUL.003G059600] or G_PHVUL.010G137700 [PHVUL.010G137700] | -

Genes: G_PHVUL.002G045800, G_PHVUL.007G137100, G_PHVUL.007G056000, G_PHVUL.008G089100, G_PHVUL.005G157500, G_PHVUL.009G058000, G_PHVUL.009G231200, G_PHVUL.009G220400, G_PHVUL.003G122300, G_PHVUL.003G152500, G_PHVUL.003G059600, G_PHVUL.010G137700, G_PHVUL.010G078200, G_PHVUL.003G070600